GCA_003697165.2 (dienerlab/2026_strain_course): heme b biosynthesis IV (Gram-positive bacteria)
Organism: an organism or community that the file does not name
3 reactions and 2 genes.

reaction | equation | compartment | EC | gene rule | PMID
rxn02288_c0: Uroporphyrinogen-III carboxy-lyase | 4 H+ + UroporphyrinogenIII → 4 CO2 + CoproporphyrinogenIII | cytosol | 4.1.1.37 | CP033092_2_4290 | -
rxn03384_c0: Uroporphyrinogen I carboxy-lyase | 4 H+ + UroporphyrinogenI → 4 CO2 + CoproporphyrinogenI | cytosol | 4.1.1.37 | CP033092_2_4290 | -
rxn46036_c0: coproporphyrin ferrochelatase | Fe2+ + Coproporphyrin III → 2 H+ + Fe-coproporphyrin III | cytosol | 4.99.1.9 | CP033092_2_3326 | -

Genes: CP033092_2_4290, CP033092_2_3326